Model Exported from COBRA Toolbox (emilpaulitz/PCM): MetaCyc:chorismate biosynthesis from 3-dehydroquinate
Organism: an organism or community that the file does not name
9 reactions and 4 genes.

1. 5-O-(1-Carboxyvinyl)-3-phosphoshikimate phosphate-lyase (chorismate-forming), EC 4.2.3.5
   5-Enolpyruvyl-shikimate-3-phosphate + 12.5904 prot_G00225 -> Orthophosphate + Chorismate  (chloroplast)
   Genes: ATKyr_1_1G44760
   Rhea 21020, 21021; KEGG R01714; MetaNetX MNXR96709

2. shikimate:NADP+ 3-oxidoreductase, EC 1.1.1.25, 1.1.1.282
   Nicotinamide adenine dinucleotide phosphate - reduced + H+, proton + 3-Dehydroshikimate + 0.0463703 prot_G00675 -> Nicotinamide adenine dinucleotide phosphate + Shikimate  (chloroplast)
   Genes: ATKyr_1_3G15560
   Rhea 17737, 17738; KEGG R02413; MetaNetX MNXR104378

3. SA kinase, EC 2.7.1.71
   Adenosine 5-triphosphate + Shikimate + 0.446876 prot_standard -> Adenosine 5-diphosphate + H+, proton + Shikimate 3-phosphate  (chloroplast)
   Rhea 13121, 13122; KEGG R02412; MetaNetX MNXR104379

4. phosphoenolpyruvate:3-phosphoshikimate 5-O-(1-carboxyvinyl)-transferase, EC 2.5.1.19
   Phosphoenolpyruvate + Shikimate 3-phosphate + 0.128936 prot_G00130 -> Orthophosphate + 5-Enolpyruvyl-shikimate-3-phosphate  (chloroplast)
   Genes: ATKyr_1_1G44770
   Rhea 21256, 21257; KEGG R03460; MetaNetX MNXR103226

5. phosphoenolpyruvate:3-phosphoshikimate 5-O-(1-carboxyvinyl)-transferase (reversible), EC 2.5.1.19
   Orthophosphate + 5-Enolpyruvyl-shikimate-3-phosphate + 0.128936 prot_G00130 -> Phosphoenolpyruvate + Shikimate 3-phosphate  (chloroplast)
   Genes: ATKyr_1_1G44770
   Rhea 21256, 21257; KEGG R03460; MetaNetX MNXR103226

6. phosphoenolpyruvate:3-phosphoshikimate 5-O-(1-carboxyvinyl)-transferase, EC 2.5.1.19
   Phosphoenolpyruvate + Shikimate 3-phosphate + 0.128981 prot_G00572 -> Orthophosphate + 5-Enolpyruvyl-shikimate-3-phosphate  (chloroplast)
   Genes: ATKyr_1_2G45680
   Rhea 21256, 21257; KEGG R03460; MetaNetX MNXR103226

7. phosphoenolpyruvate:3-phosphoshikimate 5-O-(1-carboxyvinyl)-transferase (reversible), EC 2.5.1.19
   Orthophosphate + 5-Enolpyruvyl-shikimate-3-phosphate + 0.128981 prot_G00572 -> Phosphoenolpyruvate + Shikimate 3-phosphate  (chloroplast)
   Genes: ATKyr_1_2G45680
   Rhea 21256, 21257; KEGG R03460; MetaNetX MNXR103226

8. 3-dehydroquinate hydro-lyase, EC 4.2.1.10
   3-Dehydroquinate + 0.0492124 prot_G00675 -> H2O, water + 3-Dehydroshikimate  (chloroplast)
   Genes: ATKyr_1_3G15560
   Rhea 21096, 21097; KEGG R03084; MetaNetX MNXR153359

9. 3-dehydroquinate hydro-lyase (reversible), EC 4.2.1.10
   H2O, water + 3-Dehydroshikimate + 0.0492124 prot_G00675 -> 3-Dehydroquinate  (chloroplast)
   Genes: ATKyr_1_3G15560
   Rhea 21096, 21097; KEGG R03084; MetaNetX MNXR153359